Pathway: Carbon fixation in photosynthetic organisms - Aggregatibacter actinomycetemcomitans 624
KEGG pathway aact00710
Organism: Aggregatibacter actinomycetemcomitans 624 (Prokaryotes > Bacteria > other Gammaproteobacteria > Aggregatibacter)
The steps and any description are KEGG's general ones. This genome's genes are matched to them by orthology.
Class: Metabolism > Energy metabolism

Reductive pentose phosphate cycle (Calvin cycle) (module M00165, partly present):
(1) CO2 + D-Ribulose 1,5-bisphosphate => 3-Phospho-D-glycerate. Reaction R00024. No gene is listed for this step.
(2) 3-Phospho-D-glycerate => 3-Phospho-D-glyceroyl phosphate. ATP + 3-Phospho-D-glycerate <=> ADP + 3-Phospho-D-glyceroyl phosphate (R01512, EC 2.7.2.3). Catalysed by phosphoglycerate kinase: ACT75_04405.
(3) 3-Phospho-D-glyceroyl phosphate => D-Glyceraldehyde 3-phosphate. D-Glyceraldehyde 3-phosphate + Orthophosphate + NAD+ <=> 3-Phospho-D-glyceroyl phosphate + NADH + H+ (R01061, EC 1.2.1.12). Catalysed by glyceraldehyde 3-phosphate dehydrogenase (phosphorylating): ACT75_07580.
(4) D-Glyceraldehyde 3-phosphate <=> Glycerone phosphate (R01015, EC 5.3.1.1). Catalysed by triosephosphate isomerase (TIM): ACT75_07065.
(5) D-Glyceraldehyde 3-phosphate + Glycerone phosphate => D-Fructose 1,6-bisphosphate. D-Fructose 1,6-bisphosphate <=> Glycerone phosphate + D-Glyceraldehyde 3-phosphate (R01068, EC 4.1.2.13). Catalysed by fructose-bisphosphate aldolase, class II: ACT75_04410.
(6) D-Fructose 1,6-bisphosphate => D-Fructose 6-phosphate. D-Fructose 1,6-bisphosphate + H2O <=> D-Fructose 6-phosphate + Orthophosphate (R00762, EC 3.1.3.11). Catalysed by fructose-1,6-bisphosphatase II: ACT75_06040; fructose-1,6-bisphosphatase I: ACT75_02680.
(7) D-Fructose 6-phosphate + D-Glyceraldehyde 3-phosphate <=> D-Erythrose 4-phosphate + D-Xylulose 5-phosphate (R01067, EC 2.2.1.1). Catalysed by transketolase: ACT75_09695, ACT75_09700, ACT75_06960.
(8) D-Erythrose 4-phosphate + Glycerone phosphate => Sedoheptulose 1,7-bisphosphate. Sedoheptulose 1,7-bisphosphate <=> Glycerone phosphate + D-Erythrose 4-phosphate (R01829, EC 4.1.2.13). Catalysed by fructose-bisphosphate aldolase, class II: ACT75_04410.
(9) From the product of step 7: D-Erythrose 4-phosphate + D-Fructose 6-phosphate => Sedoheptulose 7-phosphate + D-Glyceraldehyde 3-phosphate. Sedoheptulose 7-phosphate + D-Glyceraldehyde 3-phosphate <=> D-Erythrose 4-phosphate + D-Fructose 6-phosphate (R08575, EC 2.2.1.2). Catalysed by transaldolase: ACT75_06965.
(10) From the product of step 8: Sedoheptulose 1,7-bisphosphate => Sedoheptulose 7-phosphate. Reaction R01845. No gene is listed for this step.
(11) Sedoheptulose 7-phosphate + D-Glyceraldehyde 3-phosphate <=> D-Ribose 5-phosphate + D-Xylulose 5-phosphate (R01641, EC 2.2.1.1). Catalysed by transketolase: ACT75_09695, ACT75_09700, ACT75_06960.
(12) D-Ribose 5-phosphate <=> D-Ribulose 5-phosphate (R01056, EC 5.3.1.6). Catalysed by ribose 5-phosphate isomerase A: ACT75_03550.
(13) From the product of step 11: D-Xylulose 5-phosphate => D-Ribulose 5-phosphate. D-Ribulose 5-phosphate <=> D-Xylulose 5-phosphate (R01529, EC 5.1.3.1). Catalysed by ribulose-phosphate 3-epimerase: ACT75_07675.
(14) D-Ribulose 5-phosphate => D-Ribulose 1,5-bisphosphate. Reaction R01523. No gene is listed for this step.

Further reactions:
* Oxaloacetate => (S)-Malate. (S)-Malate + NAD+ <=> Oxaloacetate + NADH + H+ (R00342, EC 1.1.1.37). Catalysed by malate dehydrogenase: ACT75_00915.
* Oxaloacetate => Phosphoenolpyruvate. ATP + Oxaloacetate <=> ADP + Phosphoenolpyruvate + CO2 (R00341, EC 4.1.1.49). Catalysed by phosphoenolpyruvate carboxykinase (ATP): ACT75_04955.
* (S)-Malate <=> Pyruvate + CO2. (S)-Malate + NADP+ <=> Pyruvate + CO2 + NADPH + H+ (R00216, EC 1.1.1.40). Catalysed by malate dehydrogenase (oxaloacetate-decarboxylating)(NADP+): ACT75_03345.
